Purine metabolism in Rickettsia prowazekii str. BuV67-CWPP
Subsystem of Path2Models BMID000000141318, a genome-scale metabolic model of Rickettsia prowazekii str. BuV67-CWPP. It holds 27 reactions and 23 genes.
The model assigns no subsystems; reactions are grouped by the KEGG pathway of their KEGG reaction, so a group may be only a fragment of its pathway. Arrows are two-way because the pipeline did not curate directions.

1. 1-(5-Phosphoribosyl)-5-amino-4-carboxyimidazole:L-aspartate ligase (ADP-forming), EC 6.3.2.6
   H(+) + (2S)-2-[5-amino-1-(5-O-phosphonato-beta-D-ribosyl)imidazole-4-carboxamido]succinate + ADP + phosphate ⇌ ATP + L-aspartate(1-) + 5-amino-1-(5-phosphonato-D-ribosyl)imidazole-4-carboxylate  (intracellular)
   Genes: MA1_01070

2. ATP:ADP phosphatransferase, EC 2.4.2.12, 2.7.4.6, 3.6.4.10
   ATP + ADP ⇌ ATP + ADP  (intracellular)
   Genes: MA1_00260

3. 2'-Deoxyadenosine 5'-diphosphate:oxidized-thioredoxin 2'-oxidoreductase, EC 1.17.4.1
   thioredoxin + ADP ⇌ thioredoxin disulfide + H2O + dADP  (intracellular)
   Genes: MA1_02465 or MA1_02470

4. ATP:dADP phosphotransferase, EC 2.7.4.6
   ATP + dADP ⇌ dATP + ADP  (intracellular)
   Genes: MA1_00260

5. Deoxyadenosine 5'-triphosphate:DNA deoxynucleotidyltransferase (DNA-directed), EC 2.7.7.7
   diphosphate(3-) + DNA ⇌ dATP + DNA  (intracellular)
   Genes: MA1_00830 or MA1_00920 or MA1_02035 or MA1_03535 or MA1_03755 or MA1_03765 or MA1_04185 or MA1_04220

6. dATP:pyruvate 2-O-phosphotransferase, EC 2.7.1.40
   pyruvate + dATP ⇌ H(+) + dADP + phosphoenolpyruvate  (intracellular)
   Genes: MA1_00260

7. ATP:dAMP phosphotransferase, EC 2.7.4.11, 2.7.4.3
   dADP + ADP ⇌ ATP + dAMP  (intracellular)
   Genes: MA1_03060

8. ATP:pyruvate 2-O-phosphotransferase, EC 2.7.1.40
   pyruvate + ATP ⇌ H(+) + ADP + phosphoenolpyruvate  (intracellular)
   Genes: MA1_00260

9. GTP:pyruvate 2-O-phosphotransferase, EC 2.7.1.40
   H(+) + pyruvate + GTP ⇌ H(+) + GDP(2-) + phosphoenolpyruvate  (intracellular)
   Genes: MA1_00260

10. 2'-Deoxyguanosine 5'-diphosphate:oxidized-thioredoxin 2'-oxidoreductase, EC 1.17.4.1
   thioredoxin + GDP(2-) ⇌ thioredoxin disulfide + H2O + dGDP  (intracellular)
   Genes: MA1_02465 or MA1_02470

11. ATP:dGMP phosphotransferase, EC 2.7.4.12, 2.7.4.8
   dGDP + ADP ⇌ ATP + dGMP(2-)  (intracellular)
   Genes: MA1_03705

12. ATP:dGDP phosphotransferase, EC 2.7.4.6
   H(+) + ATP + dGDP ⇌ dGTP(3-) + ADP  (intracellular)
   Genes: MA1_00260

13. Deoxyguanosine 5'-triphosphate:DNA deoxynucleotidyltransferase (DNA-directed), EC 2.7.7.7
   diphosphate(3-) + DNA ⇌ dGTP(3-) + DNA  (intracellular)
   Genes: MA1_00830 or MA1_00920 or MA1_02035 or MA1_03535 or MA1_03755 or MA1_03765 or MA1_04185 or MA1_04220

14. dGTP triphosphohydrolase, EC 3.1.5.1
   H2O + dGTP(3-) ⇌ H(+) + triphosphate(4-) + 2'-deoxyguanosine  (intracellular)
   Genes: MA1_00305

15. dGTP:pyruvate 2-O-phosphotransferase, EC 2.7.1.40
   pyruvate + dGTP(3-) ⇌ H(+) + dGDP + phosphoenolpyruvate  (intracellular)
   Genes: MA1_00260

16. ATP:GMP phosphotransferase, EC 2.7.4.8
   H(+) + GMP(3-) + ATP ⇌ GDP(2-) + ADP  (intracellular)
   Genes: MA1_03705

17. polyribonucleotide:phosphate guanylyltransferase, EC 2.7.7.8
   A 3'-phosphopolynucleotide + phosphate ⇌ GDP(2-) + A 3'-phosphopolynucleotide  (intracellular)
   Genes: MA1_02425

18. polyribonucleotide:phosphate adenylyltransferase, EC 2.7.7.8
   A 3'-phosphopolynucleotide + phosphate ⇌ A 3'-phosphopolynucleotide + ADP  (intracellular)
   Genes: MA1_02425

19. ATP:polynucleotide adenylyltransferase, EC 2.7.7.19, 2.7.7.48, 2.7.7.6
   ATP + A 3'-phosphopolynucleotide ⇌ diphosphate(3-) + A 3'-phosphopolynucleotide  (intracellular)
   Genes: MA1_00670 or MA1_00675 or MA1_02770 or MA1_03045

20. GTP:RNA guanylyltransferase (DNA-directed), EC 2.7.7.48, 2.7.7.6
   A 3'-phosphopolynucleotide + GTP ⇌ diphosphate(3-) + A 3'-phosphopolynucleotide  (intracellular)
   Genes: MA1_00670 or MA1_00675 or MA1_02770 or MA1_03045

21. ATP:GDP phosphotransferase, EC 2.7.4.6, 2.7.4.8
   H(+) + GTP + ADP ⇌ ATP + GDP(2-)  (intracellular)
   Genes: MA1_00260

22. ATP:AMP phosphotransferase, EC 2.7.4.3
   AMP + ATP ⇌ 2 ADP  (intracellular)
   Genes: MA1_03060

23. ATP:IDP phosphotransferase, EC 2.7.4.6
   H(+) + ATP + IDP ⇌ ITP(3-) + ADP  (intracellular)
   Genes: MA1_00260

24. guanosine 3'-diphosphate 5'-triphosphate 5'-phosphohydrolase, EC 3.6.1.11, 3.6.1.40
   2 H(+) + guanosine 3',5'-bis(diphosphate) + phosphate ⇌ H(+) + guanosine 3'-diphosphate 5'-triphosphate + H2O  (intracellular)
   Genes: MA1_01425

25. ATP:GTP 3'-diphosphotransferase, EC 2.7.6.5
   H(+) + AMP + guanosine 3'-diphosphate 5'-triphosphate ⇌ ATP + GTP  (intracellular)
   Genes: MA1_03000

26. ATP:dIDP phosphotransferase, EC 2.7.4.6
   dIDP + ATP ⇌ dITP + ADP  (intracellular)
   Genes: MA1_00260

27. ATP:adenylylsulfate 3'-phosphotransferase, EC 2.7.1.25
   H(+) + 3'-phosphoadenosine-5'-phosphosulfate + ADP ⇌ adenosine 5'-phosphosulfate + ATP  (intracellular)
   Genes: MA1_01440